AGORA2 Sarcina nov ERR171266, a genome-scale metabolic model of Sarcina nov ERR171266: subsystems with one or two reactions

1. 4-Nitrophenyl phosphate phosphohydrolase, EC 3.1.3.1, 3.1.3.2, 3.1.3.41
   4-nitrophenyl phosphate(2-) + Water => proton + hydrogenphosphate + 4-Hydroxynitrobenzene, p-Nitrophenol  (cytosol)
   Genes: ERR171266.contigs.RAST.CDS.1570
2. Acylamide aminohydrolase, EC 3.5.1.4
   Benzamide + Water => benzoate + Ammonium  (cytosol)
   Genes: ERR171266.contigs.RAST.CDS.3566
Subsystem: Aminobenzoate degradation

1. biotin-carboxyl-carrier-protein:carbon-dioxide ligase (ADP-forming)
   Holocarboxylase (biotin covalent bound to Lys residue of apoC) + ATP + Bicarbonate => ADP + Carboxybiotin-carboxyl-carrier protein + proton + hydrogenphosphate  (cytosol)
   Genes: ERR171266.contigs.RAST.CDS.1892 and ERR171266.contigs.RAST.CDS.1094 and ERR171266.contigs.RAST.CDS.1092 and unknown gene
Subsystem: Biotin metabolism

1. 4-carboxymuconolactone decarboxylase, EC 4.1.1.44
   2-Carboxy-2,5-dihydro-5-oxofuran-2-acetate + proton => 5-Oxo-4,5-dihydrofuran-2-acetate + Carbon dioxide  (cytosol)
   Genes: ERR171266.contigs.RAST.CDS.1946 or ERR171266.contigs.RAST.CDS.1945
Subsystem: Benzoate degradation

1. Sulfite reductase (ferredoxin), EC 1.8.7.1
   3 Oxidized ferredoxin + 3 Water + Hydrogen sulfide <=> 3 Reduced ferredoxin + 2 proton + Sulfite  (cytosol)
   Genes: ERR171266.contigs.RAST.CDS.2029
2. Thioredoxin reductase (EC 1.8.1.9)
   proton + Nicotinamide adenine dinucleotide phosphate - reduced + Oxidized thioredoxin <=> Nicotinamide adenine dinucleotide phosphate + Reduced thioredoxin  (cytosol)
   Genes: ERR171266.contigs.RAST.CDS.3014 or ERR171266.contigs.RAST.CDS.210
Subsystem: Sulfur metabolism

1. Glucose-1-Phosphate Thymidylyltransferase, EC 2.7.7.24
   dTTP + D-Glucose 1-phosphate + proton => dTDP-glucose(2-) + Diphosphate  (cytosol)
   Genes: ERR171266.contigs.RAST.CDS.1414
2. DTDPglucose 4, 6-Dehydratase, EC 4.2.1.46
   dTDP-glucose(2-) => dTDP-4-dehydro-6-deoxy-alpha-D-glucose(2-) + Water  (cytosol)
   Genes: ERR171266.contigs.RAST.CDS.1417
Subsystem: Nucleotide sugar metabolism

1. Glucosyltransferase IV, reversible, EC 2.4.1.-
   hydrogenphosphate + Sucrose <=> D-Fructose + D-Glucose 1-phosphate  (cytosol)
   Genes: ERR171266.contigs.RAST.CDS.2664
2. dTDP-4-dehydrorhamnose reductase, reversible, EC 1.1.1.133
   dTDP-4-dehydro-6-deoxy-L-mannose(2-) + proton + Nicotinamide adenine dinucleotide phosphate - reduced <=> dTDP-L-rhamnose + Nicotinamide adenine dinucleotide phosphate  (cytosol)
   Genes: ERR171266.contigs.RAST.CDS.1416
Subsystem: Lipopolysaccharide biosynthesis

1. glutamyl-tRNA reductase, EC 1.2.1.70
   L-Glutamyl-tRNA(Glu) + proton + Nicotinamide adenine dinucleotide phosphate - reduced => L-Glutamate 1-semialdehyde + Nicotinamide adenine dinucleotide phosphate + tRNA (Glu)  (cytosol)
   Genes: ERR171266.contigs.RAST.CDS.3221
2. Glutamyl-tRNA synthetase, EC 6.1.1.17
   ATP + L-glutamate + tRNA (Glu) => AMP + L-Glutamyl-tRNA(Glu) + Diphosphate  (cytosol)
   Genes: ERR171266.contigs.RAST.CDS.1505
Subsystem: tRNA Charging

1. GTP Cyclohydrolase I, EC 3.5.4.16
   GTP + Water => 7,8-dihydroneopterin 3-triphosphate(4-) + Formate + proton  (cytosol)
   Genes: ERR171266.contigs.RAST.CDS.1259
Subsystem: Tetrahydrobiopterin metabolism

1. Carboxylic Acid Dissociation, EC 4.2.1.1
   Carbon dioxide + Water <=> proton + Bicarbonate  (cytosol)
   Genes: ERR171266.contigs.RAST.CDS.2899 or ERR171266.contigs.RAST.CDS.1868
Subsystem: Miscellaneous

1. Isopentenyl-Diphosphate D-Isomerase, EC 5.3.3.2
   Isopentenyl diphosphate <=> Dimethylallyl diphosphate  (cytosol)
   Genes: ERR171266.contigs.RAST.CDS.1853 or ERR171266.contigs.RAST.CDS.572
Subsystem: Squalene and cholesterol synthesis

1. nitric oxide dioxygenase, EC 1.14.12.17
   Nicotinamide adenine dinucleotide - reduced + 2 Nitric oxide + 2 O2 => proton + Nicotinamide adenine dinucleotide + 2 Nitrate  (cytosol)
   Genes: ERR171266.contigs.RAST.CDS.2638
2. nitric oxide dioxygenase, EC 1.14.12.17
   Nicotinamide adenine dinucleotide phosphate - reduced + 2 Nitric oxide + 2 O2 => proton + Nicotinamide adenine dinucleotide phosphate + 2 Nitrate  (cytosol)
   Genes: ERR171266.contigs.RAST.CDS.2638
Subsystem: Nitrogen metabolism

1. Inorganic Diphosphatase, EC 3.6.1.1
   Water + Diphosphate => proton + 2 hydrogenphosphate  (cytosol)
   Genes: ERR171266.contigs.RAST.CDS.2765
Subsystem: Oxidative phosphorylation

1. NADPH protein-disulfide oxidoreductase
   Nicotinamide adenine dinucleotide phosphate + Protein dithiol <=> proton + Nicotinamide adenine dinucleotide phosphate - reduced + Protein disulfide  (cytosol)
   Genes: ERR171266.contigs.RAST.CDS.954
2. Peptide-methionine thioredoxin-disulfide S-oxidoreductase
   Water + Peptide-L-methionine + Oxidized thioredoxin <=> Peptide-L-methionine (R)-S-oxide + Reduced thioredoxin  (cytosol)
   Genes: ERR171266.contigs.RAST.CDS.2465
Subsystem: Others

1. Selenophosphate Synthase, EC 2.7.9.3
   ATP + Water + Selenide => AMP + hydrogenphosphate + Selenophosphate  (cytosol)
   Genes: ERR171266.contigs.RAST.CDS.2867
Subsystem: Selenoamino acid metabolism